# Novobiocin biosynthesis - Aeromonas hydrophila ML09-119
KEGG pathway ahy00401
Organism: Aeromonas hydrophila ML09-119 (Prokaryotes > Bacteria > other Gammaproteobacteria > Aeromonas)
Derived from the reference map by orthology, which does not show that the pathway is active here.
Class: Metabolism > Biosynthesis of other secondary metabolites

[Reactions]
  L-Tyrosine <=> 3-(4-Hydroxyphenyl)pyruvate. L-Tyrosine + 2-Oxoglutarate <=> 3-(4-Hydroxyphenyl)pyruvate + L-Glutamate (R00734, EC 2.6.1.1, 2.6.1.57, 2.6.1.9). Catalysed by aspartate aminotransferase: AHML_15015; histidinol-phosphate aminotransferase: AHML_12055; aromatic-amino-acid transaminase: AHML_03205.
  Prephenate => 3-(4-Hydroxyphenyl)pyruvate. Prephenate + NAD+ <=> 3-(4-Hydroxyphenyl)pyruvate + CO2 + NADH + H+ (R01728, EC 1.3.1.12). Catalysed by chorismate mutase / prephenate dehydrogenase: tyrA (AHML_09095).
